Gut microbiome atlas model msp_0364: D-Glutamine and D-glutamate metabolism
Organism: Intestinimonas butyriciproducens (metagenomic species pangenome msp_0364)
3 reactions.
The model file names no subsystems; reactions are grouped by the subsystem or pathway that their identifiers have in BiGG, VMH, KEGG or MetaCyc, so a group may be only a fragment of its pathway.

1. L-Glutamate racemase, EC 5.1.1.3
   L-Glutamate <-> D-Glutamate  (cytosol)

2. UDP-N-acetylmuramoyl-L-alanine:D-glutamate ligase(ADP-forming), EC 6.3.2.9
   ATP + D-Glutamate + UDP-N-acetylmuramoyl-L-alanine -> ADP + Phosphate + H+ + UDP-N-acetylmuramoyl-L-alanyl-D-glutamate  (cytosol)

3. UDP-N-acetylmuramate:L-alanine ligase (ADP-forming), EC 6.3.2.8
   ATP + L-Alanine + UDP-MurNAc -> ADP + Phosphate + H+ + UDP-N-acetylmuramoyl-L-alanine  (cytosol)